# Homologous recombination - Clostridium botulinum F 230613
KEGG pathway cbm03440
Organism: Clostridium botulinum F 230613 (Prokaryotes > Bacteria > Clostridia > Clostridium)
Projected from a reference pathway through KEGG orthologs, so not all of it need apply to this organism.
Class: Genetic Information Processing > Replication and repair

Homologous recombination (HR) is essential for the accurate repair of DNA double-strand breaks (DSBs), potentially lethal lesions. HR takes place in the late S-G2 phase of the cell cycle and involves the generation of a single-stranded region of DNA, followed by strand invasion, formation of a Holliday junction, DNA synthesis using the intact strand as a template, branch migration and resolution. It is investigated that RecA/Rad51 family proteins play a central role. The breast cancer susceptibility protein Brca2 and the RecQ helicase BLM (Bloom syndrome mutated) are tumor suppressors that maintain genome integrity, at least in part, through HR.

Genes
- recJ (CBF_2806): single-stranded-DNA-specific exonuclease RecJ [K07462; EC 3.1.-.-]
- CBF_0439: single-strand binding domain protein [K03111]
- ssb (CBF_3821): single-strand binding protein [K03111]
- recF (CBF_0004): DNA replication and repair protein RecF [K03629]
- recO (CBF_2989): DNA repair protein RecO [K03584]
- recR (CBF_0039): recombination protein RecR [K06187]
- recA (CBF_2450): recA protein [K03553]
- polA-2 (CBF_3058): DNA polymerase I [K02335; EC 2.7.7.7]
- ruvA (CBF_3119): Holliday junction DNA helicase RuvA [K03550]
- ruvB (CBF_3118): Holliday junction DNA helicase RuvB [K03551; EC 5.6.2.4]
- recG (CBF_2546): ATP-dependent DNA helicase RecG [K03655; EC 5.6.2.4]
- dnaE (CBF_3541): DNA polymerase III, alpha subunit [K02337; EC 2.7.7.7]
- polC (CBF_2469): DNA polymerase III, alpha subunit, Gram-positive type [K03763; EC 2.7.7.7]
- dnaN (CBF_0002): DNA polymerase III, beta subunit [K02338; EC 2.7.7.7]
- dnaX (CBF_0037): DNA polymerase III, gamma and tau subunit [K02343; EC 2.7.7.7]
- CBF_0087: putative DNA polymerase III, delta prime subunit [K02341; EC 2.7.7.7]
- CBF_0297: exonuclease, DNA polymerase III, epsilon subunit family [K02342; EC 2.7.7.7]
- priA (CBF_2563): primosomal protein N' [K04066; EC 5.6.2.4]
